Cardiolipin Biosynthesis CL(i-12:0/15:0/i-15:0/i-19:0) (SMP0232520)

Organism: Homo sapiens
Category: Metabolite Pathway / Metabolic

Description
Cardiolipin (CL) is an important component of the inner mitochondrial membrane where it constitutes about 20% of the total lipid composition. It is essential for the optimal function of numerous enzymes that are involved in mitochondrial energy metabolism (Wikipedia). Cardiolipin biosynthesis occurs mainly in the mitochondria, but there also exists an alternative synthesis route for CDP-diacylglycerol that takes place in the endoplasmic reticulum. This second route may supplement this pathway. All membrane-localized enzymes are coloured dark green in the image. First, dihydroxyacetone phosphate (or glycerone phosphate) from glycolysis is used by the cytosolic enzyme glycerol-3-phosphate dehydrogenase [NAD(+)] to synthesize sn-glycerol 3-phosphate. Second, the mitochondrial outer membrane enzyme glycerol-3-phosphate acyltransferase esterifies an acyl-group to the sn-1 position of sn-glycerol 3-phosphate to form 1-acyl-sn-glycerol 3-phosphate (lysophosphatidic acid or LPA). Third, the enzyme 1-acyl-sn-glycerol-3-phosphate acyltransferase converts LPA into phosphatidic acid (PA or 1,2-diacyl-sn-glycerol 3-phosphate) by esterifying an acyl-group to the sn-2 position of the glycerol backbone. PA is then transferred to the inner mitochondrial membrane to continue cardiolipin synthesis. Fourth, magnesium-dependent phosphatidate cytidylyltransferase catalyzes the conversion of PA into CDP-diacylglycerol. Fifth, CDP-diacylglycerol--glycerol-3-phosphate 3-phosphatidyltransferase synthesizes phosphatidylglycerophosphate (PGP). Sixth, phosphatidylglycerophosphatase and protein-tyrosine phosphatase dephosphorylates PGP to form phosphatidylglycerol (PG). Last, cardiolipin synthase catalyzes the synthesis of cardiolipin by transferring a phosphatidyl group from a second CDP-diacylglycerol to PG. It requires a divalent metal cation cofactor.

Reactions among these elements
1. Dihydroxyacetone phosphate + NADH => Glycerol 3-phosphate + NAD; catalyst: Glycerol-3-phosphate dehydrogenase [NAD(+)], cytoplasmic (GPD1)
2. Isododecanoyl-CoA + Glycerol 3-phosphate => Coenzyme A + LysoPA(i-12:0/0:0); catalyst: Glycerol-3-phosphate acyltransferase (GPAM)

Proteins
Glycerol-3-phosphate dehydrogenase [NAD(+)], cytoplasmic (GPD1, P21695); 1-Acyl-sn-glycerol-3-phosphate acyltransferase epsilon (AGPAT5, Q9NUQ2); Phosphatidate cytidylyltransferase 2 (CDS2, O95674); CDP-diacylglycerol--glycerol-3-phosphate 3-phosphatidyltransferase, mitochondrial (PGS1, Q32NB8); Phosphatidylglycerophosphatase and protein-tyrosine phosphatase 1 (PTPMT1, Q8WUK0); Cardiolipin synthase (CRLS1, Q9UJA2); Glycerol-3-phosphate acyltransferase

Genes in the diagram
GPAM

Metabolites
CDP-DG(i-15:0/i-19:0); Coenzyme A; Cytidine monophosphate; Cytidine triphosphate; Dihydroxyacetone phosphate; Glycerol 3-phosphate; Hydrogen Ion; Isododecanoyl-CoA; LysoPA(i-12:0/0:0); NAD; NADH; Pentadecanoyl-CoA; PG(16:0/16:0); Phosphate; Pyrophosphate; Water

References
PMID 16678169, PMID 21173190, PMID 22409430, PMID 16460752, PMID 24549054, PMID 7772607, PMID 14702039, PMID 17974005